bin61.mdl (vicru93/Community-scale-metabolic-modelling-in-AD): Exchange and demand reactions
Organism: an organism or community that the file does not name
94 reactions.

Boundary reactions, extracellular space, both ways: K+; gly-asp-L; Tetrathionate; Hg2+; Chorismate; Formate; Oxalate; Cys-Gly; Amylotriose; NH3; Gly-Phe; L-Glutamine; gly-asn-L; ala-L-asp-L; Co2+; Gly-Leu; L-Tyrosine; Propionate; Gly-Gln; 5-Aminolevulinate; D-fructose-6-phosphate; Thiamin; Pyruvate; Glycerol-3-phosphate; Ala-Ala; gly-glu-L; Fe-enterochlin; H2S; Maltose; Zn2+; GMP; Gly-Met; Fe2+; Maltohexaose; AMP; Citrate; Mg; Riboflavin; Phosphate; CO2; 4-Hydroxybenzoate; gly-pro-L; O2; Acetate; ala-L-glu-L; D-Lactate; L-Methionine S-oxide; L-Valine; L-Tryptophan; H2; met-L-ala-L; Uracil; Ala-His; Putrescine; D-Methionine; Ca2+; H+; Ethanol; Na+; S-Adenosyl-L-methionine; chromate; L-methionine R-oxide; Nitrite; L-Isoleucine; L-alanylglycine; NADP; Methanol; CoA; Mn2+; Ala-Leu; fe3; Acetaldehyde; BIOT; H2S2O3; Sulfite; ala-L-Thr-L; L-Leucine; Spermidine; Cu2+; Cd2+; Pb; D-Ribose; Gly-Tyr; Gly-Cys; Ala-Gln; Cl-; Enterobactin; L-Methionine; L-Proline; H2O; GSH; Folate.

Boundary reactions, cytosol, leaves the system: Biomass; glycogen(n-1).